Sphingolipid metabolism in Saccharomyces cerevisiae S288C
Subsystem of cerevisiaeMod1aAccoa (notblank/Sacaromises-B-and-C), a genome-scale metabolic model of Saccharomyces cerevisiae S288C. It holds 63 reactions and 21 genes.
The model file names no subsystems; reactions are grouped by the subsystem or pathway that their identifiers have in BiGG, VMH, KEGG or MetaCyc, so a group may be only a fragment of its pathway.

- H2O + Sphinganine 1 phosphate → Phosphate + Sphinganine in the endoplasmic reticulum. Sphingoid base phosphate phosphatase  sphinganine 1 phosphatase   endoplasmic reticulum (EC 3.1.3, 3.1.3.-, 3.1.3.4), encoded by LCB3 [YJL134W] or YSR3 [YKR053C].
- Sphinganine + Tetracosanoyl CoA n C240CoA → Ceramide 1 Sphinganinen C240 + Coenzyme A + H+ in the endoplasmic reticulum. Ceramide 1 synthase  24C   endoplasmic reticular, encoded by LAG1 [YHL003C] or LAC1 [YKL008C] or YDC1 [YPL087W].
- Ceramide 1 Sphinganinen C240 + Coenzyme A + H+ → Sphinganine + Tetracosanoyl CoA n C240CoA in the endoplasmic reticulum. Alkaline ceramidase  ceramide 1   endoplasmic reticulum, encoded by YDC1 [YPL087W].
- Hexacosanoyl CoA n C260CoA + Sphinganine → Ceramide 1 Sphinganinen C260 + Coenzyme A + H+ in the endoplasmic reticulum. Ceramide 1 synthase  26C   endoplasmic reticular, encoded by LAG1 [YHL003C] or LAC1 [YKL008C] or YDC1 [YPL087W].
- Ceramide 1 Sphinganinen C260 + Coenzyme A + H+ → Hexacosanoyl CoA n C260CoA + Sphinganine in the endoplasmic reticulum. Alkaline ceramidase  ceramide 1   endoplasmic reticulum, encoded by YDC1 [YPL087W].
- Hexacosanoyl CoA n C260CoA + Phytosphingosine → Ceramide 2 Phytosphingosinen C260 + Coenzyme A + H+ in the endoplasmic reticulum. Ceramide 2 synthase  26C   endoplasmic reticular, encoded by LAG1 [YHL003C] or LAC1 [YKL008C] or YPC1 [YBR183W].
- Ceramide 2 Phytosphingosinen C260 + Coenzyme A + H+ → Hexacosanoyl CoA n C260CoA + Phytosphingosine in the endoplasmic reticulum. Alkaline ceramidase  ceramide 2   endoplasmic reticulum, encoded by YDC1 [YPL087W] or YPC1 [YBR183W].
- Phytosphingosine + Tetracosanoyl CoA n C240CoA → Ceramide 2 Phytosphingosinen C240 + Coenzyme A + H+ in the endoplasmic reticulum. Ceramide 2 synthase  24C   endoplasmic reticular, encoded by LAG1 [YHL003C] or LAC1 [YKL008C] or YPC1 [YBR183W].
- Ceramide 2 Phytosphingosinen C240 + Coenzyme A + H+ → Phytosphingosine + Tetracosanoyl CoA n C240CoA in the endoplasmic reticulum. Alkaline ceramidase  ceramide 2   endoplasmic reticulum, encoded by YDC1 [YPL087W] or YPC1 [YBR183W].
- H2O + Phytosphingosine 1 phosphate → Phosphate + Phytosphingosine in the endoplasmic reticulum. Sphingoid base phosphate phosphatase  phytosphingosine 1 phosphate   endoplasmic reticulum (EC 3.1.3), encoded by LCB3 [YJL134W] or YSR3 [YKR053C].
- H+ + Palmitoyl-CoA (n-C16:0CoA) + L-Serine → 3 Dehydrosphinganine + CO2 + Coenzyme A in the cytosol. Serine C palmitoyltransferase (EC 2.3.1.50), encoded by (LCB2 [YDR062W] and LCB1 [YMR296C]) and TSC3 [YBR058C_A].
- 3 Dehydrosphinganine + H+ + Nicotinamide adenine dinucleotide phosphate - reduced → Nicotinamide adenine dinucleotide phosphate + Sphinganine in the cytosol. 3 Dehydrosphinganine reductase (EC 1.1.1.102), encoded by TSC10 [YBR265W].
- Sphinganine + Tetracosanoyl CoA n C240CoA → Ceramide 1 Sphinganinen C240 + Coenzyme A + H+ in the cytosol. Ceramide 1 synthase  24C, encoded by LAC1 [YKL008C] or LAG1 [YHL003C].
- Ceramide 1 Sphinganinen C240 + H+ + Nicotinamide adenine dinucleotide phosphate - reduced + O2 → Ceramide 2 Phytosphingosinen C240 + H2O + Nicotinamide adenine dinucleotide phosphate in the cytosol. Ceramide 1 hydroxylase  24C, encoded by SUR2 [YDR297W].
- Ceramide 2 Phytosphingosinen C240 + H+ + Nicotinamide adenine dinucleotide phosphate - reduced + O2 → Ceramide 3 Phytosphingosinen C240OH + H2O + Nicotinamide adenine dinucleotide phosphate in the cytosol. Ceramide 3 synthase  24C, encoded by SCS7 [YMR272C].
- Ceramide 3 Phytosphingosinen C240OH + 0.01 Phosphatidyl 1D myo inositol yeast specific → 0.01 1 2 Diacylglycerol yeast specific + 0.01 Inositol phosphorylceramide ceramide 3 24C yeast specific in the cytosol. Inositol phosphorylceramide synthase  ceramide 3  24C   yeast specific, encoded by AUR1 [YKL004W].
- H2O + 0.01 Inositol phosphorylceramide ceramide 3 24C yeast specific → Ceramide 3 Phytosphingosinen C240OH + H+ + 1D-myo-Inositol 1-phosphate in the cytosol. Inositol phosphorylceramide  ceramide 3  24C  phospholipase C, encoded by ISC1 [YER019W].
- GDP-D-mannose + 0.01 Inositol phosphorylceramide ceramide 3 24C yeast specific → GDP + H+ + 0.01 Mannose inositol phosphorylceramide ceramide 3 24C yeast specific in the cytosol. Mannose inositol phosphorylceramide synthase  ceramide 3  24C   yeast specific, encoded by (CSG2 [YBR036C] and SUR1 [YPL057C]) or (CSG2 [YBR036C] and CSH1 [YBR161W]).
- 0.01 Mannose inositol phosphorylceramide ceramide 3 24C yeast specific + 0.01 Phosphatidyl 1D myo inositol yeast specific → 0.01 1 2 Diacylglycerol yeast specific + 0.01 Mannose inositol P 2 ceramide ceramide 3 24C yeast specific in the cytosol. Mannose  inositol P 2 ceramide synthase  ceramide 3  24C   yeast specific, encoded by IPT1 [YDR072C].
- H2O + 0.01 Mannose inositol P 2 ceramide ceramide 3 24C yeast specific → Ceramide 3 Phytosphingosinen C240OH + H+ + Mannose inositol P 2 in the cytosol. Mannose  inositol P 2 ceramide  ceramide 3  24C  phospholipase C, encoded by ISC1 [YER019W].
- H2O + 0.01 Mannose inositol phosphorylceramide ceramide 3 24C yeast specific → Ceramide 3 Phytosphingosinen C240OH + H+ + Mannose 1D myo Inositol 1 phosphate in the cytosol. Mannose inositol phosphorylceramide  ceramide 3  24C  phospholipase C, encoded by ISC1 [YER019W].
- Ceramide 2 Phytosphingosinen C240 + 0.01 Phosphatidyl 1D myo inositol yeast specific → 0.01 1 2 Diacylglycerol yeast specific + 0.01 Inositol phosphorylceramide ceramide 2 24C yeast specific in the cytosol. Inositol phosphorylceramide synthase  ceramide 2  24C   yeast specific, encoded by AUR1 [YKL004W].
- H2O + 0.01 Inositol phosphorylceramide ceramide 2 24C yeast specific → Ceramide 2 Phytosphingosinen C240 + H+ + 1D-myo-Inositol 1-phosphate in the cytosol. Inositol phosphorylceramide  ceramide 2  24C  phospholipase C, encoded by ISC1 [YER019W].
- GDP-D-mannose + 0.01 Inositol phosphorylceramide ceramide 2 24C yeast specific → GDP + H+ + 0.01 Mannose inositol phosphorylceramide ceramide 2 24C yeast specific in the cytosol. Mannose inositol phosphorylceramide synthase  ceramide 2  24C   yeast specific, encoded by (CSG2 [YBR036C] and SUR1 [YPL057C]) or (CSG2 [YBR036C] and CSH1 [YBR161W]).
- 0.01 Mannose inositol phosphorylceramide ceramide 2 24C yeast specific + 0.01 Phosphatidyl 1D myo inositol yeast specific → 0.01 1 2 Diacylglycerol yeast specific + 0.01 Mannose inositol P 2 ceramide ceramide 2 24C yeast specific in the cytosol. Mannose  inositol P 2 ceramide synthase  ceramide 2  26C   yeast specific, encoded by IPT1 [YDR072C].
- H2O + 0.01 Mannose inositol P 2 ceramide ceramide 2 24C yeast specific → Ceramide 2 Phytosphingosinen C240 + H+ + Mannose inositol P 2 in the cytosol. Mannose  inositol P 2 ceramide  ceramide 2  24C  phospholipase C, encoded by ISC1 [YER019W].
- H2O + 0.01 Mannose inositol phosphorylceramide ceramide 2 24C yeast specific → Ceramide 2 Phytosphingosinen C240 + H+ + Mannose 1D myo Inositol 1 phosphate in the cytosol. Mannose inositol phosphorylceramide  ceramide 2  24C  phospholipase C, encoded by ISC1 [YER019W].
- Ceramide 1 Sphinganinen C240 + H+ + Nicotinamide adenine dinucleotide phosphate - reduced + O2 → Ceramide 2 Phytosphingosinen C240 + H2O + Nicotinamide adenine dinucleotide phosphate in the cytosol. Ceramide 1 hydroxylase  24C, encoded by SCS7 [YMR272C].
- Ceramide 1 Sphinganinen C240 + 0.01 Phosphatidyl 1D myo inositol yeast specific → 0.01 1 2 Diacylglycerol yeast specific + 0.01 Inositol phosphorylceramide ceramide 1 24C yeast specific in the cytosol. Inositol phosphorylceramide synthase  ceramide 1  24C   yeast specific, encoded by AUR1 [YKL004W].
- H2O + 0.01 Inositol phosphorylceramide ceramide 1 24C yeast specific → Ceramide 1 Sphinganinen C240 + H+ + 1D-myo-Inositol 1-phosphate in the cytosol. Inositol phosphorylceramide  ceramide 1  24C  phospholipase C, encoded by ISC1 [YER019W].
- GDP-D-mannose + 0.01 Inositol phosphorylceramide ceramide 1 24C yeast specific → GDP + H+ + 0.01 Mannose inositol phosphorylceramide ceramide 1 24C yeast specific in the cytosol. Mannose inositiol phophorylceramide synthase  ceramide 1  24C   yeast specific, encoded by (CSG2 [YBR036C] and SUR1 [YPL057C]) or (CSG2 [YBR036C] and CSH1 [YBR161W]).
- 0.01 Mannose inositol phosphorylceramide ceramide 1 24C yeast specific + 0.01 Phosphatidyl 1D myo inositol yeast specific → 0.01 1 2 Diacylglycerol yeast specific + 0.01 Mannose inositol P 2 ceramide ceramide 1 24C yeast specific in the cytosol. Mannose  inositol P 2 ceramide synthase  ceramide 1  24C   yeast specific, encoded by IPT1 [YDR072C].
- H2O + 0.01 Mannose inositol P 2 ceramide ceramide 1 24C yeast specific → Ceramide 1 Sphinganinen C240 + H+ + Mannose inositol P 2 in the cytosol. Mannose  inositol P 2 ceramide  ceramide 1  24C  phospholipase C, encoded by ISC1 [YER019W].
- H2O + 0.01 Mannose inositol phosphorylceramide ceramide 1 24C yeast specific → Ceramide 1 Sphinganinen C240 + H+ + Mannose 1D myo Inositol 1 phosphate in the cytosol. Mannose inositol phosphorylceramide  ceramide 1  24C  phospholipase C, encoded by ISC1 [YER019W].
- Hexacosanoyl CoA n C260CoA + Sphinganine → Ceramide 1 Sphinganinen C260 + Coenzyme A + H+ in the cytosol. Ceramide 1 synthase  26C, encoded by LAC1 [YKL008C] or LAG1 [YHL003C].
- Ceramide 1 Sphinganinen C260 + H+ + Nicotinamide adenine dinucleotide phosphate - reduced + O2 → Ceramide 2 Phytosphingosinen C260 + H2O + Nicotinamide adenine dinucleotide phosphate in the cytosol. Ceramide 1 hydroxylase  26C, encoded by SUR2 [YDR297W].
- Ceramide 2 Phytosphingosinen C260 + H+ + Nicotinamide adenine dinucleotide phosphate - reduced + O2 → Ceramide 3 Phytosphingosinen C260OH + H2O + Nicotinamide adenine dinucleotide phosphate in the cytosol. Ceramide 3 synthase  26C, encoded by SCS7 [YMR272C].
- Ceramide 3 Phytosphingosinen C260OH + 0.01 Phosphatidyl 1D myo inositol yeast specific → 0.01 1 2 Diacylglycerol yeast specific + 0.01 Inositol phosphorylceramide ceramide 3 26C yeast specific in the cytosol. Inositol phosphorylceramide synthase  ceramide 3  26C   yeast specific, encoded by AUR1 [YKL004W].
- H2O + 0.01 Inositol phosphorylceramide ceramide 3 26C yeast specific → Ceramide 3 Phytosphingosinen C260OH + H+ + 1D-myo-Inositol 1-phosphate in the cytosol. Inositol phosphorylceramide  ceramide 3  26C  phospholipase C, encoded by ISC1 [YER019W].
- GDP-D-mannose + 0.01 Inositol phosphorylceramide ceramide 3 26C yeast specific → GDP + H+ + 0.01 Mannose inositol phosphorylceramide ceramide 3 26C in the cytosol. Mannose inositol phosphorylceramide synthase  ceramide 3  26C   yeast specific, encoded by (CSG2 [YBR036C] and SUR1 [YPL057C]) or (CSG2 [YBR036C] and CSH1 [YBR161W]).
- 0.01 Mannose inositol phosphorylceramide ceramide 3 26C + 0.01 Phosphatidyl 1D myo inositol yeast specific → 0.01 1 2 Diacylglycerol yeast specific + 0.01 Mannose inositol P 2 ceramide ceramide 3 26C yeast specific in the cytosol. Mannose  inositol P 2 ceramide synthase  ceramide 3  26C   yeast specific, encoded by IPT1 [YDR072C].
- H2O + 0.01 Mannose inositol P 2 ceramide ceramide 3 26C yeast specific → Ceramide 3 Phytosphingosinen C260OH + H+ + Mannose inositol P 2 in the cytosol. Mannose  inositol P 2 ceramide  ceramide 3  26C  phospholipase C, encoded by ISC1 [YER019W].
- H2O + 0.01 Mannose inositol phosphorylceramide ceramide 3 26C → Ceramide 3 Phytosphingosinen C260OH + H+ + Mannose 1D myo Inositol 1 phosphate in the cytosol. Mannose inositol phosphorylceramide  ceramide 3  26C  phospholipase C, encoded by ISC1 [YER019W].
- Ceramide 2 Phytosphingosinen C260 + 0.01 Phosphatidyl 1D myo inositol yeast specific → 0.01 1 2 Diacylglycerol yeast specific + 0.01 Inositol phosphorylceramide ceramide 2 26C yeast specific in the cytosol. Inositol phosphoryceramide synthase  ceramide 2  26C   yeast specific, encoded by AUR1 [YKL004W].
- H2O + 0.01 Inositol phosphorylceramide ceramide 2 26C yeast specific → Ceramide 2 Phytosphingosinen C260 + H+ + 1D-myo-Inositol 1-phosphate in the cytosol. Inositol phosphorylceramide  ceramide 2  26C  phospholipase C, encoded by ISC1 [YER019W].
- GDP-D-mannose + 0.01 Inositol phosphorylceramide ceramide 2 26C yeast specific → GDP + H+ + 0.01 Mannose inositol phosphorylceramide ceramide 2 26C yeast specific in the cytosol. Mannose inositol phosphorylceramide synthase  ceramide 2  26C   yeast specific, encoded by (CSG2 [YBR036C] and SUR1 [YPL057C]) or (CSG2 [YBR036C] and CSH1 [YBR161W]).
- 0.01 Mannose inositol phosphorylceramide ceramide 2 26C yeast specific + 0.01 Phosphatidyl 1D myo inositol yeast specific → 0.01 1 2 Diacylglycerol yeast specific + 0.01 Mannose inositol P 2 ceramide ceramide 2 26C yeast specific in the cytosol. Mannose  inositol P 2 ceramide synthase  ceramide 2  24C   yeast specific, encoded by IPT1 [YDR072C].
- H2O + 0.01 Mannose inositol P 2 ceramide ceramide 2 26C yeast specific → Ceramide 2 Phytosphingosinen C260 + H+ + Mannose inositol P 2 in the cytosol. Mannose  inositol P 2 ceramide  ceramide 2  26C  phospholipase C, encoded by ISC1 [YER019W].
- H2O + 0.01 Mannose inositol phosphorylceramide ceramide 2 26C yeast specific → Ceramide 2 Phytosphingosinen C260 + H+ + Mannose 1D myo Inositol 1 phosphate in the cytosol. Mannose inositol phosphorylceramide  ceramide 2  26C  phospholipase C, encoded by ISC1 [YER019W].
- Ceramide 1 Sphinganinen C260 + H+ + Nicotinamide adenine dinucleotide phosphate - reduced + O2 → Ceramide 2 Phytosphingosinen C260 + H2O + Nicotinamide adenine dinucleotide phosphate in the cytosol. Ceramide 1 hydroxylase  26C, encoded by SCS7 [YMR272C].
- Ceramide 1 Sphinganinen C260 + 0.01 Phosphatidyl 1D myo inositol yeast specific → 0.01 1 2 Diacylglycerol yeast specific + 0.01 Inositol phosphorylceramide ceramide 1 26C yeast specific in the cytosol. Inositol phosphorylceramide synthase  ceramide 1  26C   yeast specific, encoded by AUR1 [YKL004W].
- H2O + 0.01 Inositol phosphorylceramide ceramide 1 26C yeast specific → Ceramide 1 Sphinganinen C260 + H+ + 1D-myo-Inositol 1-phosphate in the cytosol. Inositol phosphorylceramide  ceramide 1  26C  phospholipase C, encoded by ISC1 [YER019W].
- GDP-D-mannose + 0.01 Inositol phosphorylceramide ceramide 1 26C yeast specific → GDP + H+ + 0.01 Mannose inositol phosphorylceramide ceramide 1 26C yeast specific in the cytosol. Mannose inositol phosphorylceramide synthase  ceramide 1  26C   yeast specific, encoded by (CSG2 [YBR036C] and SUR1 [YPL057C]) or (CSG2 [YBR036C] and CSH1 [YBR161W]).
- 0.01 Mannose inositol phosphorylceramide ceramide 1 26C yeast specific + 0.01 Phosphatidyl 1D myo inositol yeast specific → 0.01 1 2 Diacylglycerol yeast specific + 0.01 Mannose inositol P 2 ceramide ceramide 1 26C yeast specific in the cytosol. Mannose  inositol P 2 ceramide synthase  ceramide 1  26C   yeast specific, encoded by IPT1 [YDR072C].
- H2O + 0.01 Mannose inositol P 2 ceramide ceramide 1 26C yeast specific → Ceramide 1 Sphinganinen C260 + H+ + Mannose inositol P 2 in the cytosol. Mannose  inositol P 2 ceramide  ceramide 1  26C  phospholipase C, encoded by ISC1 [YER019W].
- H2O + 0.01 Mannose inositol phosphorylceramide ceramide 1 26C yeast specific → Ceramide 1 Sphinganinen C260 + H+ + Mannose 1D myo Inositol 1 phosphate in the cytosol. Mannose inositol phosphorylceramide  ceramide 1  26C  phospholipase C, encoded by ISC1 [YER019W].
- H+ + Nicotinamide adenine dinucleotide phosphate - reduced + O2 + Sphinganine → H2O + Nicotinamide adenine dinucleotide phosphate + Phytosphingosine in the cytosol. Phytosphingosine synthesis (EC 1.14.13.169), encoded by SUR2 [YDR297W].
- Phytosphingosine + Tetracosanoyl CoA n C240CoA → Ceramide 2 Phytosphingosinen C240 + Coenzyme A + H+ in the cytosol. Ceramide 2 synthase  24C, encoded by LAC1 [YKL008C] or LAG1 [YHL003C].
- Hexacosanoyl CoA n C260CoA + Phytosphingosine → Ceramide 2 Phytosphingosinen C260 + Coenzyme A + H+ in the cytosol. Ceramide 2 synthase  26C, encoded by LAC1 [YKL008C] or LAG1 [YHL003C].
- ATP + Phytosphingosine → ADP + H+ + Phytosphingosine 1 phosphate in the cytosol. Sphingolipid long chain base kinase  phytosphingosine (EC 2.7.1.91), encoded by LCB4 [YOR171C] or LCB5 [YLR260W].
- Phytosphingosine 1 phosphate → 2 Hydroxy hexadecanal + Ethanolamine phosphate in the cytosol. Phytosphingosine phosphate lyase (EC 4.1.2.27), encoded by DPL1 [YDR294C].
- ATP + Sphinganine → ADP + H+ + Sphinganine 1 phosphate in the cytosol. Sphingolipid long chain base kinase  sphinganine (EC 2.7.1.91), encoded by LCB5 [YLR260W] or LCB4 [YOR171C].
- Sphinganine 1 phosphate → Ethanolamine phosphate + Hexadecanal in the cytosol. Sphinganine phosphate lyase (EC 4.1.2.27), encoded by DPL1 [YDR294C].

Genes: TSC10, YDC1, YPC1, SUR2, LAC1, LAG1, SCS7, ISC1, AUR1, IPT1, CSG2, SUR1, CSH1, DPL1, LCB3, YSR3, LCB2, LCB1, TSC3, LCB5, LCB4